Fatty acid oxidation in Pediococcus acidilactici DSM 20284
Subsystem of AGORA 1.03 Pediococcus acidilactici DSM 20284, a genome-scale metabolic model of Pediococcus acidilactici DSM 20284. It holds 8 reactions and 5 genes.

1. acetyl-CoA C-acyltransferase (butanoyl-CoA) (r), EC 2.3.1.16, 2.3.1.9
   Acetyl-CoA + Butanoyl-CoA <=> 3-Oxohexanoyl-CoA + Coenzyme A  (cytosol)
   Genes: 862514.3.peg.430 or 862514.3.peg.430

2. acetyl-CoA C-acyltransferase (hexanoyl-CoA) (r), EC 2.3.1.9
   Acetyl-CoA + Hexanoyl-CoA (n-C6:0CoA) <=> 3-Oxooctanoyl-CoA + Coenzyme A  (cytosol)
   Genes: 862514.3.peg.430

3. acetyl-CoA C-acyltransferase (octanoyl-CoA) (r), EC 2.3.1.16, 2.3.1.9
   Acetyl-CoA + Octanoyl-CoA (n-C8:0CoA) <=> 3-Oxodecanoyl-CoA + Coenzyme A  (cytosol)
   Genes: 862514.3.peg.430

4. acetyl-CoA C-acyltransferase (decanoyl-CoA) (r), EC 2.3.1.9
   Acetyl-CoA + Decanoyl-CoA (n-C10:0CoA) <=> 3-Oxododecanoyl-CoA + Coenzyme A  (cytosol)
   Genes: 862514.3.peg.430

5. acetyl-CoA C-acyltransferase (dodecanoyl-CoA) (r), EC 2.3.1.16, 2.3.1.9
   Acetyl-CoA + Dodecanoyl-CoA (n-C12:0CoA) <=> 3-Oxotetradecanoyl-CoA + Coenzyme A  (cytosol)
   Genes: 862514.3.peg.430

6. acetyl-CoA C-acyltransferase (tetradecanoyl-CoA) (r), EC 2.3.1.155, 2.3.1.16, 2.3.1.9
   Acetyl-CoA + Tetradecanoyl-CoA (n-C14:0CoA) <=> 3-oxopalmitoyl-CoA(4-) + Coenzyme A  (cytosol)
   Genes: 862514.3.peg.430

7. Acetyl Coenzyme A Acp Transacylase, EC 2.3.1.-, 2.3.1.179, 2.3.1.180
   acyl carrier protein + Acetyl-CoA <=> Acetyl-ACP + Coenzyme A  (cytosol)
   Genes: 862514.3.peg.239 and 862514.3.peg.243 and 862514.3.peg.946

8. Malonyl Coenzyme A-Acp Transacylase, EC 2.3.1.-, 2.3.1.0, 2.3.1.39
   acyl carrier protein + Malonyl-CoA <=> Coenzyme A + Malonyl-[acyl-carrier protein]  (cytosol)
   Genes: 862514.3.peg.241